A KEGG organism pathway
Organism: Burkholderia arboris (Prokaryotes > Bacteria > Betaproteobacteria > Burkholderia)
The steps and any description are KEGG's general ones. This genome's genes are matched to them by orthology.

Reaction sequence 1:
(1) Sulfate => Adenylyl sulfate. ATP + Sulfate <=> Diphosphate + Adenylyl sulfate (R00529, EC 2.7.7.4). Catalysed by bifunctional enzyme CysN/CysC: cysN (NLX30_12750); sulfate adenylyltransferase subunit 1: NLX30_14535; sulfate adenylyltransferase subunit 2: cysD (NLX30_12745), cysD (NLX30_14540).
(2) Adenylyl sulfate => 3'-Phosphoadenylyl sulfate. ATP + Adenylyl sulfate <=> ADP + 3'-Phosphoadenylyl sulfate (R00509, EC 2.7.1.25). Catalysed by adenylylsulfate kinase: cysC (NLX30_12630); bifunctional enzyme CysN/CysC: cysN.
(3) 3'-Phosphoadenylyl sulfate => Sulfite. Thioredoxin + 3'-Phosphoadenylyl sulfate <=> Thioredoxin disulfide + Sulfite + Adenosine 3',5'-bisphosphate (R02021, EC 1.8.4.8). Catalysed by phosphoadenosine phosphosulfate reductase: NLX30_14545.
(4) Sulfite => Hydrogen sulfide. Hydrogen sulfide + 3 NADP+ + 3 H2O <=> Sulfite + 3 NADPH + 3 H+ (R00858, EC 1.8.1.2). Catalysed by sulfite reductase (NADPH) flavoprotein alpha-component: NLX30_29720; sulfite reductase (NADPH) hemoprotein beta-component: NLX30_14555, NLX30_29800.

Further reactions:
  Thiosulfate => Tetrathionate. 2 Thiosulfate + 2 Ferricytochrome c <=> Tetrathionate + 2 Ferrocytochrome c (R00029, EC 1.8.2.2). Catalysed by thiosulfate dehydrogenase: NLX30_24905.

The pathway described above: Sulfur cycle - Burkholderia arboris
KEGG pathway bari01320
Class: Pathway map

Sulfur is one of the six most common chemical elements CHNOPS that constitute living organisms. This map shows a biogeochemical cycle of sulfur compounds and how different microorganisms are responsible for chemical transformations under different environments including atmospheric, hydrospheric and lithospheric environments. Details of chemical reactions and responsible enzymes are shown in map00920 for Sulfur metabolism. Here chemical transformations are represented by KEGG modules, including sulfur reduction from elemental sulfur to hydrogen sulfide by sulfur-reducing bacteria and archaea, sulfide oxidation from hydrogen sulfide to elemental sulfur by sulfur-oxidizing phototrophs, sulfur oxidataion from thiosulfate to sulfate by sulfur-oxidizing chemotrophs, dissimilatory sulfate reduction by sulfate-reducing bacteria and archaea, and assimilatory sulfate reduction by both prokaryotes and eukaryotes excluding animals.

Modules complete in this genome:
  Assimilatory sulfate reduction, sulfate => H2S (M00176)
